Nucleotide Metabolism in an organism or community that the file does not name
Subsystem of SRR9220271.asm1 (Gibbons-Lab/2021_microbiome_course_data), a genome-scale metabolic model of an organism or community that the file does not name. It holds 50 reactions and 21 genes.
The model file names no subsystems; reactions are grouped by the subsystem or pathway that their identifiers have in BiGG, VMH, KEGG or MetaCyc, so a group may be only a fragment of its pathway.

reaction | equation | compartment | EC | gene rule | PMID
ADK2: Adenylate kinase (Inorganic triphosphate) | AMP + Inorganic triphosphate <=> ADP + Diphosphate | cytosol | 2.7.4.3 | k141_52_57 | -
ADK2_1: Adenylate kinase (Inorganic triphosphate) | AMP + Inorganic triphosphate <=> ADP + Diphosphate | cytosol | - | k141_52_57 | -
ADPRDP_1: ADPribose diphosphatase | ADPribose + H2O => AMP + Alpha-D-Ribose 5-phosphate + 2 H+ | cytosol | - | k141_60_66 | -
AIRC4: NCAIR synthetase and NCAIR mutase | 5-amino-1-(5-phospho-D-ribosyl)imidazole + ATP + Bicarbonate => 5-amino-1-(5-phospho-D-ribosyl)imidazole-4-carboxylate + ADP + H+ + Phosphate | cytosol | - | k141_51_30 and k141_51_31 | -
ATPX5P: ATP pyridoxal 5'-phosphotransferase | ATP + Pyridoxamine => ADP + Pyridoxamine 5'-phosphate + H+ | cytosol | - | k141_36_9 | -
CBMKr2: Carbamate kinase | ATP + CO2 + Ammonium => ADP + Carbamoyl phosphate + 2 H+ | cytosol | - | k141_37_59 | -
ASPCT_2: Aspartate carbamoyltransferase | L-Aspartate + Carbamoyl phosphate => N-Carbamoyl-L-aspartate + H+ + Phosphate | cytosol | - | k141_14_85 | -
CDDTPP: DTTP cytidine 5'-phosphotransferase | Cytidine + DTTP <=> CMP + DTDP + H+ | cytosol | - | k141_55_123 | -
NADKd: NAD kinase dTTP | DTTP + Nicotinamide adenine dinucleotide <=> DTDP + Nicotinamide adenine dinucleotide phosphate + H+ | cytosol | - | k141_47_45 | -
CMPDAi: CMP deaminase | CMP + H2O + H+ => Ammonium + UMP | cytosol | 3.5.4.12 | k141_29_22 | -
CTPS1: CTP synthase  NH3 | ATP + Ammonium + UTP => ADP + CTP + 2 H+ + Phosphate | cytosol | 6.3.4.2 | k141_3_161 | -
CYTDK1_1: Cytidine kinase (ATP) | ATP + Cytidine => ADP + CMP + H+ | cytosol | - | k141_55_123 | -
CYTDK2_1: Cytidine kinase (GTP) | Cytidine + GTP => CMP + GDP + H+ | cytosol | - | k141_55_123 | -
CYTK11_1: Cytidylate kinase (dCMP,dGTP) | Cytidine + DGTP <=> CMP + DGDP + H+ | cytosol | - | k141_55_123 | -
DACTPP: DATP cytidine 5'-phosphotransferase | Cytidine + DATP => CMP + DADP + H+ | cytosol | - | k141_55_123 | -
DADNK_1: Deoxyadenosine kinase | ATP + Deoxyadenosine => ADP + DAMP + H+ | cytosol | - | k141_55_70 | -
DAUPP: DATP uridine 5'-phosphotransferase | DATP + Uridine => DADP + UMP + H+ | cytosol | - | k141_55_123 | -
DCPP: DCTP cytidine 5'-phosphotransferase | Cytidine + DCTP => CMP + DCDP + H+ | cytosol | - | k141_55_123 | -
DGNSK_1: ATP deoxyguanosine 5'-phosphotransferase | ATP + Deoxyguanosine => ADP + DGMP + H+ | cytosol | - | k141_55_70 | -
DGUPP: DGTP uridine 5'-phosphotransferase | DGTP + Uridine => DGDP + UMP + H+ | cytosol | - | k141_55_123 | -
DHORD6: Dihydoorotic acid dehydrogenase NAD | (S)-Dihydroorotate + Nicotinamide adenine dinucleotide => H+ + Nicotinamide adenine dinucleotide - reduced + Orotate | cytosol | - | k141_14_89 and k141_14_90 | -
DRBK_1: Deoxyribokinase | ATP + Deoxyribose => 2-Deoxy-D-ribose 5-phosphate + ADP + H+ | cytosol | - | k141_49_148 | -
DTUPP: DTTP uridine 5'-phosphotransferase | DTTP + Uridine => DTDP + UMP + H+ | cytosol | - | k141_55_123 | -
DUCYTP: DUTP cytidine 5'-phosphotransferase | Cytidine + DUTP => CMP + DUDP + H+ | cytosol | - | k141_55_123 | -
DURIPP_1: Deoxyuridine phosphorylase | Deoxyuridine + Phosphate <=> 2-Deoxy-D-ribose 1-phosphate + Uracil | cytosol | - | k141_52_104 or k141_52_95 | -
PUNP2_1: Purine-nucleoside phosphorylase (Deoxyadenosine) | Deoxyadenosine + Phosphate <=> 2-Deoxy-D-ribose 1-phosphate + Adenine | cytosol | - | k141_52_95 | -
PUNP4_1: Purine-nucleoside phosphorylase (Deoxyguanosine) | Deoxyguanosine + Phosphate <=> 2-Deoxy-D-ribose 1-phosphate + Guanine | cytosol | - | k141_52_95 | -
PUNP6_1: Purine-nucleoside phosphorylase (Deoxyinosine) | Deoxyinosine + Phosphate <=> 2-Deoxy-D-ribose 1-phosphate + Hypoxanthine | cytosol | - | k141_52_95 | -
PUNP5_1: Purine-nucleoside phosphorylase (Inosine) | Inosine + Phosphate <=> Hypoxanthine + Alpha-D-Ribose 1-phosphate | cytosol | - | k141_52_95 | -
PUNP1_1: Purine-nucleoside phosphorylase (Adenosine) | Adenosine + Phosphate <=> Adenine + Alpha-D-Ribose 1-phosphate | cytosol | - | k141_52_95 | -
PUNP7_1: Purine-nucleoside phosphorylase (Xanthosine) | Phosphate + Xanthosine <=> Alpha-D-Ribose 1-phosphate + Xanthine | cytosol | - | k141_52_95 | -
PYNP1_1: Pyrimidine-nucleoside phosphorylase (cytosine) | Cytidine + Phosphate <=> Cytosine + Alpha-D-Ribose 1-phosphate | cytosol | - | k141_52_104 | -
DUUPP: DUTP uridine 5'-phosphotransferase | DUTP + Uridine => DUDP + UMP + H+ | cytosol | - | k141_55_123 | -
GLUTRS_3: Glutamyl-tRNA synthetase | ATP + L-Glutamate + TRNA (Glu) => AMP + L-Glutamyl-tRNA(Glu) + Diphosphate | cytosol | - | k141_53_71 | -
MCSNAH: 5-Methylcytosine aminohydrolase | 5-Methylcytosine + H2O + H+ => Ammonium + Thymine | cytosol | 3.5.4.1 | k141_60_168 | -
NTPP10_1: Nucleoside triphosphate pyrophosphorylase (ditp) | DITP(4-) + H2O => DIMP C10H12N4O7P + Diphosphate + H+ | cytosol | - | k141_14_23 | -
NTPP11_1: Nucleoside triphosphate pyrophosphorylase (xtp) | H2O + XTP => Diphosphate + Xanthosine 5'-phosphate + H+ | cytosol | - | k141_14_23 | -
NTPP1_1: Nucleoside triphosphate pyrophosphorylase (dgtp) | DGTP + H2O => DGMP + Diphosphate + H+ | cytosol | - | k141_14_23 | -
NTPP2_1: Nucleoside triphosphate pyrophosphorylase (gtp) | GTP + H2O => GMP + Diphosphate + H+ | cytosol | - | k141_14_23 | -
NTPP8_1: Nucleoside triphosphate pyrophosphorylase (utp) | H2O + UTP => Diphosphate + UMP + H+ | cytosol | - | k141_14_23 | -
NTPP9_1: Nucleoside triphosphate pyrophosphorylase (itp) | H2O + ITP => IMP + Diphosphate + H+ | cytosol | - | k141_14_23 | -
PUNP3_1: Purine-nucleoside phosphorylase (Guanosine) | Guanosine + Phosphate => Guanine + Alpha-D-Ribose 1-phosphate | cytosol | - | k141_52_95 | -
PYNP2r_1: Pyrimidine-nucleoside phosphorylase (uracil) | Phosphate + Uridine => Alpha-D-Ribose 1-phosphate + Uracil | cytosol | - | k141_52_104 | -
UCPP: UTP cytidine 5'-phosphotransferase | Cytidine + UTP => CMP + UDP + H+ | cytosol | - | k141_55_123 | -
UDCTPP: DCTP uridine 5'-phosphotransferase | DCTP + Uridine => DCDP + UMP + H+ | cytosol | - | k141_55_123 | -
UDUPP: UTP uridine 5'-phosphotransferase | Uridine + UTP => UDP + UMP + H+ | cytosol | - | k141_55_123 | -
URIK1_1: Uridine kinase (ATP:Uridine) | ATP + Uridine => ADP + UMP + H+ | cytosol | - | k141_55_123 | -
URIK2_1: Uridine kinase (GTP:Uridine) | GTP + Uridine => GDP + UMP + H+ | cytosol | - | k141_55_123 | -
URIK3_1: Uridine kinase (ITP:Uridine) | ITP + Uridine => IDP + UMP + H+ | cytosol | - | k141_55_123 | -
UUPP: ITP cytidine 5'-phosphotransferase | Cytidine + ITP => CMP + IDP + H+ | cytosol | - | k141_36_83 | -